Lactobacillus acidophilus CIP 76.13 (Tjmoutinho/Lactobacillus): Glycerophospholipid metabolism
Organism: Lactobacillus acidophilus DSM 20079 = JCM 1132 = NBRC 13951 = CIP 76.13
9 reactions and 9 genes.
The model file names no subsystems; reactions are grouped by the subsystem or pathway that their identifiers have in BiGG, VMH, KEGG or MetaCyc, so a group may be only a fragment of its pathway.

- H2O + Glycerophosphocholine → H+ + Glycerol-3-phosphate + Choline in the cytosol. sn-Glycero-3-phosphocholine glycerophosphohydrolase (EC 3.1.4.2, 3.1.4.46), encoded by 1226675_._3_._peg_._418 or 1226675_._3_._peg_._728 or 1226675_._3_._peg_._789.
- NADP + Glycerol-3-phosphate ⇌ NADPH + H+ + Glycerone-phosphate in the cytosol. sn-Glycerol-3-phosphate:NADP+ 2-oxidoreductase (EC 1.1.1.94), encoded by 1226675_._3_._peg_._960 or 1226675_._3_._peg_._960.
- NAD + Glycerol-3-phosphate ⇌ NADH + H+ + Glycerone-phosphate in the cytosol. sn-Glycerol-3-phosphate:NAD+ 2-oxidoreductase (EC 1.1.1.8, 1.1.1.94), encoded by 1226675_._3_._peg_._960 or 1226675_._3_._peg_._960.
- Glycerone-phosphate + Acyl-CoA ⇌ CoA + Acylglycerone phosphate in the cytosol. Acyl-CoA:glycerone-phosphate O-acyltransferase (EC 2.3.1.42), encoded by 1226675_._3_._peg_._1508.
- H2O + Glycerophosphoethanolamine ⇌ H+ + Glycerol-3-phosphate + Aminoethanol in the cytosol. sn-Glycero-3-phosphoethanolamine glycerophosphohydrolase (EC 3.1.4.2, 3.1.4.46), encoded by 1226675_._3_._peg_._418 or 1226675_._3_._peg_._728 or 1226675_._3_._peg_._789.
- CTP + Glycerol-3-phosphate ⇌ PPi + CDPglycerol in the cytosol. CTP:sn-glycerol-3-phosphate cytidylyltransferase (EC 2.7.7.39), encoded by 1226675_._3_._peg_._805.
- Aminoethanol ⇌ NH3 + Acetaldehyde in the cytosol. ethanolamine ammonia-lyase (acetaldehyde-forming) (EC 4.3.1.7), encoded by 1226675_._3_._peg_._238.
- ATP + Choline ⇌ ADP + H+ + Phosphocholine in the cytosol. ATP:choline phosphotransferase (EC 2.7.1.32), encoded by 1226675_._3_._peg_._1442.
- CTP + Phosphoethanolamine ⇌ PPi + CDPethanolamine in the cytosol. CTP:ethanolamine-phosphate cytidylyltransferase (EC 2.7.7.14), encoded by 1226675_._3_._peg_._1788.